Organism: Rattus norvegicus
Category: Metabolite Pathway / Metabolic
Propagated by homology from SMP0022153

## Reactions among these elements
1. Dihydroxyacetone phosphate + NADH => Glycerol 3-phosphate + NAD; catalyst: Glycerol-3-phosphate dehydrogenase [NAD(+)], cytoplasmic
2. Oleoyl-CoA + Glycerol 3-phosphate => Coenzyme A + LysoPA(18:1(9Z)/0:0); catalyst: Glycerol-3-phosphate acyltransferase (Gpat2), glycerol-3-phosphate acyltransferase
3. LysoPA(18:1(9Z)/0:0) + Pentadecanoyl-CoA => Coenzyme A + PA(18:1(9Z)/15:0); catalyst: 1-Acyl-sn-glycerol-3-phosphate acyltransferase
4. PA(18:1(9Z)/15:0) + Water => DG(18:1(9Z)/15:0/0:0) + Phosphate; catalyst: Phosphatidate phosphatase
5. DG(18:1(9Z)/15:0/0:0) + Meadoyl-CoA => TG(18:1(9Z)/15:0/20:3(5Z,8Z,11Z)) + Coenzyme A; catalyst: Diacylglycerol O-acyltransferase

## Proteins
Glycerol-3-phosphate dehydrogenase [NAD(+)], cytoplasmic (Gpd1, Q5I0F4)

## Metabolites
Coenzyme A; DG(18:1(9Z)/15:0/0:0); Dihydroxyacetone phosphate; Glycerol 3-phosphate; Hydrogen Ion; LysoPA(18:1(9Z)/0:0); Meadoyl-CoA; NAD; NADH; Oleoyl-CoA; PA(18:1(9Z)/15:0); Pentadecanoyl-CoA; Phosphate; TG(18:1(9Z)/15:0/20:3(5Z,8Z,11Z)); Water

## Summary
A triglyceride (TG, triacylglycerol, TAG, or triacylglyceride) is an ester derived from glycerol and three fatty acids. Triglycerides are the main constituents of body fat in humans and other animals, as well as vegetable fat. They are also present in the blood to enable the bidirectional transference of adipose fat and blood glucose from the liver, and are a major component of human skin oils. (Wikipedia) De novo biosynthesis of triglycerides is also known as the phosphatidic acid pathway, and it is mainly associated with the liver and adipose tissue. All membrane-localized enzymes are coloured dark green in the image. First, dihydroxyacetone phosphate (or glycerone phosphate) from glycolysis is used by the cytosolic enzyme glycerol-3-phosphate dehydrogenase [NAD(+)] to synthesize sn-glycerol 3-phosphate. Second, the mitochondrial outer membrane enzyme glycerol-3-phosphate acyltransferase esterifies an acyl-group to the sn-1 position of sn-glycerol 3-phosphate to form 1-acyl-sn-glycerol 3-phosphate (lysophosphatidic acid or LPA). The next three steps are localized to the endoplasmic reticulum membrane. The enzyme 1-acyl-sn-glycerol-3-phosphate acyltransferase converts LPA into phosphatidic acid (1,2-diacyl-sn-glycerol 3-phosphate) by esterifying an acyl-group to the sn-2 position of the glycerol backbone. Next, magnesium-dependent phosphatidate phosphatase catalyzes the conversion of phosphatidic acid into diacylglycerol. Last, the enzyme diacylglycerol O-acyltransferase synthesizes triacylglycerol from diacylglycerol and a fatty acyl-CoA.

## References
PMID 15057822, PMID 22673903

Pathway: De Novo Triacylglycerol Biosynthesis TG(18:1(9Z)/15:0/20:3(5Z,8Z,11Z)) (SMP0171286)